Cola_base (Unsaif/metabolic_modelling_advancements): Transport
Organism: an organism or community that the file does not name
57 reactions and 37 genes.
The model file names no subsystems; reactions are grouped by the subsystem or pathway that their identifiers have in BiGG, VMH, KEGG or MetaCyc, so a group may be only a fragment of its pathway.

1. 2 Phosphoglycolate transport inout via proton symport (2PGLYCt6)
   H+ [extracellular space] + 2-Phosphoglycolate [extracellular space] <=> 2-Phosphoglycolate [cytosol] + H+ [cytosol]

2. L arabinitol transport via passive diffusion (ABTt_1)
   L Arabinitol [extracellular space] <=> L Arabinitol [cytosol]

3. L-arabinose transport via proton symport (ARBt2r)
   L-Arabinose [extracellular space] + H+ [extracellular space] <=> L-Arabinose [cytosol] + H+ [cytosol]
   Genes: WP_015266596.1

4. Cadmium transport out via ABC system (CD2abc1), EC 3.6.3.46
   ATP [cytosol] + Cadmium [cytosol] + H2O [cytosol] => ADP [cytosol] + H+ [cytosol] + Phosphate [cytosol] + Cadmium [extracellular space]
   Genes: WP_015267848.1 or WP_015268174.1

5. Cadminum transport out via antiport (CD2t4)
   Cadmium [cytosol] + H+ [extracellular space] + Potassium [extracellular space] => H+ [cytosol] + Potassium [cytosol] + Cadmium [extracellular space]
   Genes: WP_015266734.1

6. Citrate transport in via Ni complex (CITt12)
   Citrate [extracellular space] + H+ [extracellular space] + Nickel [extracellular space] => Citrate [cytosol] + H+ [cytosol] + Nickel [cytosol]

7. Cobalt (Co+2) transport via diffusion (extracellular to cytoplasm) (COBALTt5)
   Co2+ [cytosol] <=> Co2+ [extracellular space]
   Genes: WP_015266168.1

8. Copper export via ATPase (Cut1), EC 3.6.3.4
   ATP [cytosol] + Cu2+ [cytosol] + H2O [cytosol] => ADP [cytosol] + H+ [cytosol] + Phosphate [cytosol] + Cu2+ [extracellular space]
   Genes: WP_015266948.1 or WP_015267861.1

9. Cytidine transport in via proton symport (CYTDt2)
   Cytidine [extracellular space] + H+ [extracellular space] => Cytidine [cytosol] + H+ [cytosol]
   Genes: WP_015266744.1

10. Diacetyl transport out via proton antiport (DACTt3)
   H+ [extracellular space] + Diacetyl [cytosol] => H+ [cytosol] + Diacetyl [extracellular space]

11. D-alanine transport via proton symport (DALAt2r)
   D-Alanine [extracellular space] + H+ [extracellular space] <=> D-Alanine [cytosol] + H+ [cytosol]
   Genes: WP_015267049.1 or WP_015267776.1

12. Dihydroxyacetone transport via facilitated diffusion (DHAt)
   Dihydroxyacetone [extracellular space] <=> Dihydroxyacetone [cytosol]

13. D-serine transport via proton symport (DSERt2)
   H+ [extracellular space] + D-Serine [extracellular space] <=> H+ [cytosol] + D-Serine [cytosol]
   Genes: WP_015267776.1

14. Iron (II) transport via ABC system (FE2abc)
   ATP [cytosol] + H2O [cytosol] + Fe2+ [extracellular space] => ADP [cytosol] + Fe2+ [cytosol] + H+ [cytosol] + Phosphate [cytosol]
   Genes: WP_015264655.1 or WP_015264744.1

15. Iron  III  dicitrate transport via ABC system (FEDCabc)
   ATP [cytosol] + H2O [cytosol] + 2 Citrate [extracellular space] + Fe3+ [extracellular space] => ADP [cytosol] + 2 Citrate [cytosol] + Fe3+ [cytosol] + H+ [cytosol] + Phosphate [cytosol]
   Genes: WP_015268262.1 or WP_083892005.1

16. D-fructose transport in via proton symport (periplasm) (FRUt3)
   D-Fructose [periplasm] + H+ [periplasm] => D-Fructose [cytosol] + H+ [cytosol]
   Genes: WP_015266601.1

17. D-galactonate transport via proton symport, reversible (GALCTNt2r)
   D-Galactonate [extracellular space] + H+ [extracellular space] <=> D-Galactonate [cytosol] + H+ [cytosol]

18. D galactose transport in via proton symport (GALt2)
   D-Galactose [extracellular space] + H+ [extracellular space] => D-Galactose [cytosol] + H+ [cytosol]
   Genes: WP_015266596.1 or WP_015267657.1

19. Galactitol transport via PEP:Pyr PTS (GALTpts)
   Phosphoenolpyruvate [cytosol] + Galactitol [extracellular space] => Galactitol 1-phosphate [cytosol] + Pyruvate [cytosol]

20. D-galacturonate transport via proton symport, reversible (GALURt2r)
   D-Galacturonate [extracellular space] + H+ [extracellular space] <=> D-Galacturonate [cytosol] + H+ [cytosol]
   Genes: WP_015264264.1 or WP_015266896.1

21. D gluconate transport via proton symport (GLCNt2ir)
   H+ [extracellular space] + D Gluconate [extracellular space] => H+ [cytosol] + D Gluconate [cytosol]
   Genes: WP_015265901.1

22. D-gluconate transport via proton symport, reversible (GLCNt2r)
   D-Gluconate [extracellular space] + H+ [extracellular space] <=> D-Gluconate [cytosol] + H+ [cytosol]
   Genes: WP_015265901.1 or WP_015267522.1

23. D-glucuronate transport via proton symport, reversible (GLCURt2r)
   D-Glucuronate [extracellular space] + H+ [extracellular space] <=> D-Glucuronate [cytosol] + H+ [cytosol]
   Genes: WP_015264264.1 or WP_015266896.1

24. Glucan transport via ATP transporter (GLUCAN2abc)
   ATP [cytosol] + H2O [cytosol] + Beta-1,3/1,4-glucan (Barley, n=6, Glc beta1->3,4 Glc) [extracellular space] => ADP [cytosol] + H+ [cytosol] + Phosphate [cytosol] + Beta-1,3/1,4-glucan (Barley, n=6, Glc beta1->3,4 Glc) [cytosol]

25. Glucan transport via ATP transporter (GLUCANabc)
   ATP [cytosol] + H2O [cytosol] + Beta-1,3/1,4-glucan (Barley, n=4, Glc beta1->3,4 Glc) [extracellular space] => ADP [cytosol] + H+ [cytosol] + Phosphate [cytosol] + Beta-1,3/1,4-glucan (Barley, n=4, Glc beta1->3,4 Glc) [cytosol]

26. L glutamate transport via proton symport  reversible (GLUt2r)
   L-Glutamate [extracellular space] + H+ [extracellular space] <=> L-Glutamate [cytosol] + H+ [cytosol]
   Genes: WP_015265347.1

27. Na+/glutamate symport (GLUt4)
   L-Glutamate [extracellular space] + Sodium [extracellular space] => L-Glutamate [cytosol] + Sodium [cytosol]
   Genes: WP_015265347.1

28. Glycine betaine transport via proton symport, reversible (GLYBt2r)
   Glycine betaine [extracellular space] + H+ [extracellular space] <=> Glycine betaine [cytosol] + H+ [cytosol]
   Genes: WP_015264635.1

29. Glycerol transport via uniport (facilitated diffusion) (GLYCt1)
   Glycerol [extracellular space] => Glycerol [cytosol]
   Genes: WP_015265596.1

30. Hexadecanoate transport via proton symport (HDCAt2pp)
   H+ [periplasm] + Hexadecanoate (n-C16:0) [periplasm] => H+ [cytosol] + Hexadecanoate (n-C16:0) [cytosol]
   Genes: WP_015265650.1

31. Hexanesulfonate transport via ABC system (HEXSabc)
   ATP [cytosol] + H2O [cytosol] + Hexanesulfonate [extracellular space] => ADP [cytosol] + H+ [cytosol] + Phosphate [cytosol] + Hexanesulfonate [cytosol]

32. Ydroxyphenylacetate transport in via proton symporter (HPACt2r)
   H+ [extracellular space] + 4-Hydroxyphenylacetate [extracellular space] <=> H+ [cytosol] + 4-Hydroxyphenylacetate [cytosol]

33. Inositol transport in via proton symport (INSTt2)
   H+ [extracellular space] + Myo-Inositol [extracellular space] <=> H+ [cytosol] + Myo-Inositol [cytosol]

34. Potassium transport via uniport (facilitated diffusion) (Kt1)
   Potassium [extracellular space] => Potassium [cytosol]
   Genes: WP_015265392.1

35. Laminoribiose transport via ABC-transporter (LMN2abc)
   ATP [cytosol] + H2O [cytosol] + Laminaribiose [extracellular space] => ADP [cytosol] + H+ [cytosol] + Phosphate [cytosol] + Laminaribiose [cytosol]

36. Malate HNa lactate antiporter (MALt10)
   L-Lactate [cytosol] + Sodium [cytosol] + 2 H+ [extracellular space] + L-Malate [extracellular space] => 2 H+ [cytosol] + L-Malate [cytosol] + L-Lactate [extracellular space] + Sodium [extracellular space]
   Genes: WP_015266608.1

37. Maltohexaose transport via ABC system (MALTHXabc)
   ATP [cytosol] + H2O [cytosol] + Maltohexaose [extracellular space] => ADP [cytosol] + H+ [cytosol] + Maltohexaose [cytosol] + Phosphate [cytosol]

38. Mannotetraose transport via ABC transporter (MANTTRabc)
   ATP [cytosol] + H2O [cytosol] + Mannotetraose [extracellular space] => ADP [cytosol] + H+ [cytosol] + Phosphate [cytosol] + Mannotetraose [cytosol]

39. Magnesium transport in/out via permease (no H+) (MGt5)
   Magnesium [extracellular space] => Magnesium [cytosol]
   Genes: WP_015264047.1 or WP_015266168.1

40. Manganese transport via ABC system (MNabc), EC 3.6.3.35
   ATP [cytosol] + H2O [cytosol] + Mn2+ [extracellular space] => ADP [cytosol] + H+ [cytosol] + Mn2+ [cytosol] + Phosphate [cytosol]
   Genes: WP_015267306.1 and WP_015267307.1 and WP_015267308.1 and WP_015267309.1

41. Manganese transport in via proton symport (MNt2)
   H+ [extracellular space] + Mn2+ [extracellular space] => H+ [cytosol] + Mn2+ [cytosol]
   Genes: WP_015266801.1

42. Ammonia ireversible transport (periplasm) (NH4tpp_1)
   H+ [periplasm] + Ammonium [periplasm] => H+ [cytosol] + Ammonium [cytosol]
   Genes: WP_015264423.1 or WP_015265283.1

43. O-antigen unit (O5) translocase (OAO5t3pp)
   H+ [periplasm] + Undecaprenyl diphosphate galactose-rhamnose-mannose-abequose-acetyl [cytosol] => H+ [cytosol] + Undecaprenyl diphosphate galactose-rhamnose-mannose-abequose-acetyl [periplasm]

44. O-antigen unit (O5) translocase (OAO5t3ex)
   Undecaprenyl diphosphate galactose-rhamnose-mannose-abequose-acetyl [periplasm] => Undecaprenyl diphosphate galactose-rhamnose-mannose-abequose-acetyl [extracellular space]

45. Phosphate transport in/out via three Na+ symporter (PIt7)
   3 Sodium [extracellular space] + Phosphate [extracellular space] => 3 Sodium [cytosol] + Phosphate [cytosol]
   Genes: WP_015265418.1

46. Raffinose transport in via proton symport (RAFFINt2)
   H+ [extracellular space] + Raffinose [extracellular space] => H+ [cytosol] + Raffinose [cytosol]

47. Sulfate transport in via proton symport (SO4t2)
   H+ [extracellular space] + Sulfate [extracellular space] => H+ [cytosol] + Sulfate [cytosol]
   Genes: WP_015266821.1 or WP_015267253.1

48. Spermidine transport via ABC system (SPMDabc), EC 3.6.3.31
   ATP [cytosol] + H2O [cytosol] + Spermidine [extracellular space] => ADP [cytosol] + H+ [cytosol] + Phosphate [cytosol] + Spermidine [cytosol]

49. Sulfur diffusion (St)
   Sulfur [extracellular space] <=> Sulfur [cytosol]
   Genes: none (spontaneous)

50. Sucrose transport via PEP:Pyr PTS (SUCpts)
   Phosphoenolpyruvate [cytosol] + Sucrose [extracellular space] => Pyruvate [cytosol] + Sucrose 6-phosphate [cytosol]

51. Thymidine transport in via proton symport (THMDt2)
   H+ [extracellular space] + Thymidine [extracellular space] => H+ [cytosol] + Thymidine [cytosol]
   Genes: WP_015266744.1

52. Xylotriose ABC transport (XYL3abc)
   ATP [cytosol] + H2O [cytosol] + Xylotriose [extracellular space] => ADP [cytosol] + H+ [cytosol] + Phosphate [cytosol] + Xylotriose [cytosol]

53. Oligo-xylan ABC transport (XYLANabc)
   ATP [cytosol] + H2O [cytosol] + Xylan (4 backbone units, 1 glcur side chain) [extracellular space] => ADP [cytosol] + H+ [cytosol] + Phosphate [cytosol] + Xylan (4 backbone units, 1 glcur side chain) [cytosol]

54. Xylobiose ABC transport (XYLBabc)
   ATP [cytosol] + H2O [cytosol] + Xylobiose [extracellular space] => ADP [cytosol] + H+ [cytosol] + Phosphate [cytosol] + Xylobiose [cytosol]

55. D-xylose transport in via proton symport (XYLt2)
   H+ [extracellular space] + D-Xylose [extracellular space] => H+ [cytosol] + D-Xylose [cytosol]
   Genes: WP_015266596.1 or WP_015266601.1

56. Citrate transport in via Zn complex (CITt15)
   Citrate [extracellular space] + H+ [extracellular space] + Zinc [extracellular space] => Citrate [cytosol] + H+ [cytosol] + Zinc [cytosol]

57. Zinc transport out via antiport (ZN2t4)
   Zinc [cytosol] + H+ [extracellular space] + Potassium [extracellular space] => H+ [cytosol] + Potassium [cytosol] + Zinc [extracellular space]
   Genes: WP_015266734.1

Genes: WP_015266596.1, WP_015267848.1, WP_015268174.1, WP_015266734.1, WP_015266168.1, WP_015266948.1, WP_015267861.1, WP_015266744.1, WP_015267049.1, WP_015267776.1, WP_015264655.1, WP_015264744.1, WP_015268262.1, WP_083892005.1, WP_015266601.1, WP_015267657.1, WP_015264264.1, WP_015266896.1, WP_015265901.1, WP_015267522.1, WP_015265347.1, WP_015264635.1, WP_015265596.1, WP_015265650.1, WP_015265392.1, WP_015266608.1, WP_015264047.1, WP_015267306.1, WP_015267307.1, WP_015267308.1, WP_015267309.1, WP_015266801.1, WP_015264423.1, WP_015265283.1, WP_015265418.1, WP_015266821.1, WP_015267253.1